heme degradation I in Ectocarpus
Subsystem of 16bestgem Ectocarpus sp7, a genome-scale metabolic model of Ectocarpus. It holds 6 reactions and 35 genes.

- protoheme + 3 dioxygen + 3 a reduced [NADPH-hemoprotein reductase] + 2 H+ => (Z,Z)-biliverdin-IX α + Fe2+ + carbon monoxide + 3 an oxidized [NADPH-hemoprotein reductase] + 3 H2O in the cytosol. ORP33 proteins, encoded by Ec_04_005790_1.
- (Z,Z)-biliverdin-IX α + NAD(P)H + H+ => (Z,Z)-bilirubin-IX α + NAD(P)+ in the cytosol. Bilirubin:NAD+ oxidoreductase, encoded by Ec_19_002720_1.
- UDP-α-D-glucuronate + (Z,Z)-bilirubin-IX α => UDP + C8-β-glucuronosyl-bilirubin-IX α in the cytosol. glucuronosyltransferase, encoded by (Ec_26_004330_1) or (Ec_07_000670_1 and Ec_07_000650_1) or (Ec_07_002110_1) or (Ec_20_003720_1) or (Ec_07_000630_1) or (Ec_28_002460_1 and Ec_28_002460_2) or (Ec_07_000580_1) or (Ec_14_000870_1) or (Ec_06_002260_1) or (Ec_11_002680_1) or (Ec_08_005920_1) or (Ec_11_000540_1) or (Ec_04_004610_2 and Ec_04_004610_1) or (Ec_07_000670_1 and Ec_07_000580_1 and Ec_07_000650_1 and Ec_07_000630_1) or (Ec_00_005510_1 and Ec_07_002110_1) or (Ec_28_002460_1 and Ec_28_002460_2 and Ec_08_005920_1) or (Ec_07_000650_3 and Ec_07_000650_2) or (Ec_00_005510_1) or (Ec_05_004410_1 and Ec_05_004410_2 and Ec_05_004410_3) or (Ec_14_005460_1) or (Ec_08_000290_1) or (Ec_23_003230_1) or (Ec_23_000390_1) or (Ec_14_003840_1) or (Ec_15_002870_2 and Ec_15_002870_1 and Ec_15_002870_3 and Ec_15_002870_4) or (Ec_06_006800_1) or (Ec_07_000630_1 and Ec_07_000670_1 and Ec_07_000580_1 and Ec_00_005510_1 and Ec_07_000650_1 and Ec_07_002110_1) or (Ec_09_004160_1) or (Ec_04_004610_2).
- UDP-α-D-glucuronate + C8-β-glucuronosyl-bilirubin-IX α => UDP + bis(β-glucosyluronate)bilirubin-IX α in the cytosol. glucuronosyltransferase, encoded by (Ec_05_004410_1 and Ec_05_004410_2 and Ec_05_004410_3) or (Ec_04_004610_2 and Ec_04_004610_1) or (Ec_20_003720_1) or (Ec_26_004330_1) or (Ec_07_002110_1) or (Ec_28_002460_1 and Ec_28_002460_2) or (Ec_07_000580_1) or (Ec_14_000870_1) or (Ec_00_005510_1) or (Ec_07_000630_1) or (Ec_11_000540_1) or (Ec_08_005920_1) or (Ec_07_000670_1 and Ec_07_000650_1) or (Ec_06_002260_1) or (Ec_07_000630_1 and Ec_07_000670_1 and Ec_07_000580_1 and Ec_00_005510_1 and Ec_07_000650_1 and Ec_07_002110_1) or (Ec_07_000650_3 and Ec_07_000650_2) or (Ec_09_004160_1) or (Ec_11_002680_1) or (Ec_07_000670_1 and Ec_07_000580_1 and Ec_07_000650_1 and Ec_07_000630_1) or (Ec_28_002460_1 and Ec_28_002460_2 and Ec_08_005920_1) or (Ec_00_005510_1 and Ec_07_002110_1) or (Ec_04_004610_2) or (Ec_14_005460_1) or (Ec_08_000290_1) or (Ec_23_003230_1) or (Ec_23_000390_1) or (Ec_14_003840_1) or (Ec_15_002870_2 and Ec_15_002870_1 and Ec_15_002870_3 and Ec_15_002870_4) or (Ec_06_006800_1).
- UDP-α-D-glucuronate + (Z,Z)-bilirubin-IX α => C12-β-glucuronosyl-bilirubin-IX α + UDP in the cytosol. glucuronosyltransferase, encoded by (Ec_28_002460_1 and Ec_28_002460_2 and Ec_08_005920_1) or (Ec_20_003720_1) or (Ec_11_000540_1) or (Ec_14_000870_1) or (Ec_07_000670_1 and Ec_07_000580_1 and Ec_07_000650_1 and Ec_07_000630_1) or (Ec_06_002260_1) or (Ec_00_005510_1 and Ec_07_002110_1) or (Ec_26_004330_1) or (Ec_05_004410_1 and Ec_05_004410_2 and Ec_05_004410_3) or (Ec_04_004610_2 and Ec_04_004610_1) or (Ec_07_002110_1) or (Ec_28_002460_1 and Ec_28_002460_2) or (Ec_07_000580_1) or (Ec_00_005510_1) or (Ec_07_000630_1) or (Ec_08_005920_1) or (Ec_07_000670_1 and Ec_07_000650_1) or (Ec_07_000630_1 and Ec_07_000670_1 and Ec_07_000580_1 and Ec_00_005510_1 and Ec_07_000650_1 and Ec_07_002110_1) or (Ec_07_000650_3 and Ec_07_000650_2) or (Ec_09_004160_1) or (Ec_11_002680_1) or (Ec_04_004610_2) or (Ec_14_005460_1) or (Ec_08_000290_1) or (Ec_23_003230_1) or (Ec_23_000390_1) or (Ec_14_003840_1) or (Ec_15_002870_2 and Ec_15_002870_1 and Ec_15_002870_3 and Ec_15_002870_4) or (Ec_06_006800_1).
- UDP-α-D-glucuronate + C12-β-glucuronosyl-bilirubin-IX α => UDP + bis(β-glucosyluronate)bilirubin-IX α in the cytosol. glucuronosyltransferase, encoded by (Ec_07_000630_1 and Ec_07_000670_1 and Ec_07_000580_1 and Ec_00_005510_1 and Ec_07_000650_1 and Ec_07_002110_1) or (Ec_11_000540_1) or (Ec_20_003720_1) or (Ec_06_002260_1) or (Ec_07_000650_3 and Ec_07_000650_2) or (Ec_09_004160_1) or (Ec_26_004330_1) or (Ec_14_000870_1) or (Ec_07_000670_1 and Ec_07_000650_1) or (Ec_11_002680_1) or (Ec_07_000630_1) or (Ec_07_002110_1) or (Ec_07_000580_1) or (Ec_28_002460_1 and Ec_28_002460_2) or (Ec_00_005510_1) or (Ec_08_005920_1) or (Ec_04_004610_2 and Ec_04_004610_1) or (Ec_07_000670_1 and Ec_07_000580_1 and Ec_07_000650_1 and Ec_07_000630_1) or (Ec_28_002460_1 and Ec_28_002460_2 and Ec_08_005920_1) or (Ec_00_005510_1 and Ec_07_002110_1) or (Ec_05_004410_1 and Ec_05_004410_2 and Ec_05_004410_3) or (Ec_04_004610_2) or (Ec_14_005460_1) or (Ec_08_000290_1) or (Ec_23_003230_1) or (Ec_23_000390_1) or (Ec_14_003840_1) or (Ec_15_002870_2 and Ec_15_002870_1 and Ec_15_002870_3 and Ec_15_002870_4) or (Ec_06_006800_1).

Genes: Ec_19_002720_1, Ec_04_005790_1, Ec_26_004330_1, Ec_07_000670_1, Ec_07_000650_1, Ec_07_002110_1, Ec_20_003720_1, Ec_07_000630_1, Ec_28_002460_1, Ec_28_002460_2, Ec_07_000580_1, Ec_14_000870_1, Ec_06_002260_1, Ec_11_002680_1, Ec_08_005920_1, Ec_11_000540_1, Ec_04_004610_2, Ec_04_004610_1, Ec_00_005510_1, Ec_07_000650_3, Ec_07_000650_2, Ec_05_004410_1, Ec_05_004410_2, Ec_05_004410_3, Ec_14_005460_1, Ec_08_000290_1, Ec_23_003230_1, Ec_23_000390_1, Ec_14_003840_1, Ec_15_002870_2, Ec_15_002870_1, Ec_15_002870_3, Ec_15_002870_4, Ec_06_006800_1, Ec_09_004160_1